2-Oxocarboxylic acid metabolism - Acidovorax carolinensis NA3
KEGG pathway acin01210
Organism: Acidovorax carolinensis NA3 (Prokaryotes > Bacteria > Betaproteobacteria > Acidovorax)
The steps and any description are KEGG's general ones. This genome's genes are matched to them by orthology.
Class: Pathway map

## Valine/isoleucine biosynthesis, pyruvate => valine / 2-oxobutanoate => isoleucine (module M00019, complete in this genome)
1. Pyruvate => (S)-2-Acetolactate. (S)-2-Acetolactate + CO2 <=> 2 Pyruvate (R00226, EC 2.2.1.6). Catalysed by acetolactate synthase I/II/III large subunit: CBP34_04185, CBP34_12450, CBP34_14495; acetolactate synthase I/III small subunit: CBP34_12445.
2. (S)-2-Acetolactate <=> 3-Hydroxy-3-methyl-2-oxobutanoic acid (R05071, EC 1.1.1.86). Catalysed by ketol-acid reductoisomerase: CBP34_12440.
3. 3-Hydroxy-3-methyl-2-oxobutanoic acid => (R)-2,3-Dihydroxy-3-methylbutanoate. (R)-2,3-Dihydroxy-3-methylbutanoate + NADP+ <=> 3-Hydroxy-3-methyl-2-oxobutanoic acid + NADPH + H+ (R04440, EC 1.1.1.86). Catalysed by ketol-acid reductoisomerase: CBP34_12440.
* Alternative to steps 2-3: (S)-2-Acetolactate => (R)-2,3-Dihydroxy-3-methylbutanoate. (R)-2,3-Dihydroxy-3-methylbutanoate + NADP+ <=> (S)-2-Acetolactate + NADPH + H+ (R04439, EC 1.1.1.86). Catalysed by ketol-acid reductoisomerase: CBP34_12440.
4. (R)-2,3-Dihydroxy-3-methylbutanoate => 3-Methyl-2-oxobutanoic acid. (R)-2,3-Dihydroxy-3-methylbutanoate <=> 3-Methyl-2-oxobutanoic acid + H2O (R04441, EC 4.2.1.9). Catalysed by dihydroxy-acid dehydratase: CBP34_07460.
5. 3-Methyl-2-oxobutanoic acid <=> L-Valine. L-Valine + 2-Oxoglutarate <=> 3-Methyl-2-oxobutanoic acid + L-Glutamate (R01214, EC 2.6.1.42). Catalysed by branched-chain amino acid aminotransferase: CBP34_00965.
6. New starting compound: 2-Oxobutanoate => (S)-2-Aceto-2-hydroxybutanoate. Pyruvate + 2-Oxobutanoate <=> (S)-2-Aceto-2-hydroxybutanoate + CO2 (R08648, EC 2.2.1.6). Catalysed by acetolactate synthase I/II/III large subunit: CBP34_04185, CBP34_12450, CBP34_14495; acetolactate synthase I/III small subunit: CBP34_12445.
7. (S)-2-Aceto-2-hydroxybutanoate <=> (R)-3-Hydroxy-3-methyl-2-oxopentanoate (R05069, EC 1.1.1.86). Catalysed by ketol-acid reductoisomerase: CBP34_12440.
8. (R)-3-Hydroxy-3-methyl-2-oxopentanoate => (R)-2,3-Dihydroxy-3-methylpentanoate. (R)-2,3-Dihydroxy-3-methylpentanoate + NADP+ <=> (R)-3-Hydroxy-3-methyl-2-oxopentanoate + NADPH + H+ (R05068, EC 1.1.1.86). Catalysed by ketol-acid reductoisomerase: CBP34_12440.
9. (R)-2,3-Dihydroxy-3-methylpentanoate => (S)-3-Methyl-2-oxopentanoic acid. (R)-2,3-Dihydroxy-3-methylpentanoate <=> (S)-3-Methyl-2-oxopentanoic acid + H2O (R05070, EC 4.2.1.9). Catalysed by dihydroxy-acid dehydratase: CBP34_07460.
10. (S)-3-Methyl-2-oxopentanoic acid <=> L-Isoleucine. L-Isoleucine + 2-Oxoglutarate <=> (S)-3-Methyl-2-oxopentanoic acid + L-Glutamate (R02199, EC 2.6.1.42). Catalysed by branched-chain amino acid aminotransferase: CBP34_00965.

## Citrate cycle, first carbon oxidation, oxaloacetate => 2-oxoglutarate (module M00010, complete in this genome)
1. Oxaloacetate + Acetyl-CoA => Citrate. Citrate + CoA <=> Acetyl-CoA + H2O + Oxaloacetate (R00351, EC 2.3.3.1). Catalysed by citrate synthase: CBP34_06060.
2. Citrate => Isocitrate. Citrate <=> cis-Aconitate + H2O (R01325, EC 4.2.1.3). Catalysed by aconitate hydratase: acnA (CBP34_04720); aconitate hydratase 2 / 2-methylisocitrate dehydratase: CBP34_06110. Then: Isocitrate <=> cis-Aconitate + H2O (R01900, EC 4.2.1.3). Catalysed by aconitate hydratase: acnA; aconitate hydratase 2 / 2-methylisocitrate dehydratase: CBP34_06110. Alternatively: Citrate <=> Isocitrate (R01324, EC 4.2.1.3). Catalysed by aconitate hydratase: acnA; aconitate hydratase 2 / 2-methylisocitrate dehydratase: CBP34_06110.
3. Isocitrate => 2-Oxoglutarate. Isocitrate + NADP+ <=> Oxalosuccinate + NADPH + H+ (R01899, EC 1.1.1.42). Catalysed by isocitrate dehydrogenase: CBP34_09040, CBP34_09045. Then: Oxalosuccinate <=> 2-Oxoglutarate + CO2 (R00268, EC 1.1.1.42). Catalysed by isocitrate dehydrogenase: CBP34_09040, CBP34_09045. Alternatively: Isocitrate + NADP+ <=> 2-Oxoglutarate + CO2 + NADPH + H+ (R00267, EC 1.1.1.42). Catalysed by isocitrate dehydrogenase: CBP34_09040, CBP34_09045.

## Ornithine biosynthesis, glutamate => ornithine (module M00028, complete in this genome)
1. L-Glutamate => N-Acetyl-L-glutamate. Acetyl-CoA + L-Glutamate <=> CoA + N-Acetyl-L-glutamate (R00259, EC 2.3.1.1). Catalysed by amino-acid N-acetyltransferase: CBP34_09490; glutamate N-acetyltransferase / amino-acid N-acetyltransferase: CBP34_15875; amino-acid N-acetyltransferase: CBP34_10560.
2. N-Acetyl-L-glutamate => N-Acetyl-L-glutamate 5-phosphate. ATP + N-Acetyl-L-glutamate <=> ADP + N-Acetyl-L-glutamate 5-phosphate (R02649, EC 2.7.2.8). Catalysed by acetylglutamate kinase: CBP34_02660.
3. N-Acetyl-L-glutamate 5-phosphate => N-Acetyl-L-glutamate 5-semialdehyde. N-Acetyl-L-glutamate 5-semialdehyde + Orthophosphate + NADP+ <=> N-Acetyl-L-glutamate 5-phosphate + NADPH + H+ (R03443, EC 1.2.1.38). Catalysed by N-acetyl-gamma-glutamyl-phosphate reductase: CBP34_18555.
4. N-Acetyl-L-glutamate 5-semialdehyde => N-Acetylornithine. N-Acetylornithine + 2-Oxoglutarate <=> N-Acetyl-L-glutamate 5-semialdehyde + L-Glutamate (R02283, EC 2.6.1.11). Catalysed by acetylornithine/N-succinyldiaminopimelate aminotransferase: CBP34_04780.
5. N-Acetylornithine => L-Ornithine. N-Acetylornithine + H2O <=> Acetate + L-Ornithine (R00669, EC 3.5.1.16). Catalysed by acetylornithine deacetylase: CBP34_01885. Alternatively: N-Acetylornithine + L-Glutamate <=> L-Ornithine + N-Acetyl-L-glutamate (R02282, EC 2.3.1.35). Catalysed by glutamate N-acetyltransferase / amino-acid N-acetyltransferase: CBP34_15875.

## Leucine biosynthesis, 2-oxoisovalerate => 2-oxoisocaproate (module M00432, partly present)
1. 3-Methyl-2-oxobutanoic acid + Acetyl-CoA => alpha-Isopropylmalate. alpha-Isopropylmalate + CoA <=> Acetyl-CoA + 3-Methyl-2-oxobutanoic acid + H2O (R01213, EC 2.3.3.13). Catalysed by 2-isopropylmalate synthase: CBP34_12430.
2. alpha-Isopropylmalate => (2R,3S)-3-Isopropylmalate. alpha-Isopropylmalate <=> 2-Isopropylmaleate + H2O (R03968, EC 4.2.1.33). Catalysed by 3-isopropylmalate/(R)-2-methylmalate dehydratase small subunit: CBP34_14210. Then: (2R,3S)-3-Isopropylmalate <=> 2-Isopropylmaleate + H2O (R04001, EC 4.2.1.33). Catalysed by 3-isopropylmalate/(R)-2-methylmalate dehydratase small subunit: CBP34_14210.
3. (2R,3S)-3-Isopropylmalate => 4-Methyl-2-oxopentanoate. (2R,3S)-3-Isopropylmalate + NAD+ <=> (2S)-2-Isopropyl-3-oxosuccinate + NADH + H+ (R04426, EC 1.1.1.85). Catalysed by 3-isopropylmalate dehydrogenase: CBP34_14215. Then: 4-Methyl-2-oxopentanoate + CO2 <=> (2S)-2-Isopropyl-3-oxosuccinate (R01652). Non-enzymatic.

## Further reactions
* (R)-2-Methylmalate => 2-Methylmaleate. (R)-2-Methylmalate <=> 2-Methylmaleate + H2O (R03896, EC 4.2.1.35). Catalysed by 3-isopropylmalate/(R)-2-methylmalate dehydratase small subunit: CBP34_14210.
* 2-Methylmaleate => D-erythro-3-Methylmalate. 2-Methylmaleate + H2O <=> D-erythro-3-Methylmalate (R03898, EC 4.2.1.35). Catalysed by 3-isopropylmalate/(R)-2-methylmalate dehydratase small subunit: CBP34_14210.
* D-erythro-3-Methylmalate => 2-Oxobutanoate. 2-Oxobutanoate + CO2 + NADH + H+ <=> D-erythro-3-Methylmalate + NAD+ (R00994, EC 1.1.1.85). Catalysed by 3-isopropylmalate dehydrogenase: CBP34_14215.
* L-Aspartate => 4-Phospho-L-aspartate. ATP + L-Aspartate <=> ADP + 4-Phospho-L-aspartate (R00480, EC 2.7.2.4). Catalysed by aspartate kinase: CBP34_06425.
* 4-Phospho-L-aspartate => L-Aspartate 4-semialdehyde. L-Aspartate 4-semialdehyde + Orthophosphate + NADP+ <=> 4-Phospho-L-aspartate + NADPH + H+ (R02291, EC 1.2.1.11). Catalysed by aspartate-semialdehyde dehydrogenase: CBP34_14225.
* 2-Oxoglutarate <=> L-Glutamate. L-Alanine + 2-Oxoglutarate <=> Pyruvate + L-Glutamate (R00258, EC 2.6.1.2). Catalysed by alanine-synthesizing transaminase: CBP34_14120.
* 2-Oxoglutarate => Succinyl-CoA. 2-Oxoglutarate + CoA + NAD+ <=> Succinyl-CoA + CO2 + NADH + H+ (R08549, EC 1.2.1.105). Catalysed by 2-oxoglutarate dehydrogenase E1 component: CBP34_08725; dihydrolipoyl dehydrogenase: CBP34_08735, CBP34_10030; 2-oxoglutarate dehydrogenase E2 component (dihydrolipoamide succinyltransferase): CBP34_08730.
* 2-Oxoadipate => Glutaryl-CoA. 2-Oxoadipate + CoA + NAD+ <=> Glutaryl-CoA + CO2 + NADH + H+ (R01933, EC 1.2.1.-). Catalysed by dihydrolipoyl dehydrogenase: CBP34_08735, CBP34_10030; 2-oxoglutarate dehydrogenase E2 component (dihydrolipoamide succinyltransferase): CBP34_08730.
* 2-Oxoadipate <=> L-2-Aminoadipate. L-2-Aminoadipate + 2-Oxoglutarate <=> 2-Oxoadipate + L-Glutamate (R01939, EC 2.6.1.39). Catalysed by 2-aminoadipate transaminase: CBP34_07710, CBP34_16975.
* Pyruvate => Acetyl-CoA. Pyruvate + CoA + NAD+ <=> Acetyl-CoA + CO2 + NADH + H+ (R00209, EC 1.2.1.104). Catalysed by pyruvate dehydrogenase E1 component: CBP34_09835; dihydrolipoyl dehydrogenase: CBP34_08735, CBP34_10030; pyruvate dehydrogenase E2 component (dihydrolipoyllysine-residue acetyltransferase): CBP34_09830.
* 3-Methyl-2-oxobutanoic acid => 2-Methylpropanoyl-CoA. 3-Methyl-2-oxobutanoic acid + CoA + NAD+ <=> 2-Methylpropanoyl-CoA + CO2 + NADH + H+ (R01210, EC 1.2.1.25). Catalysed by dihydrolipoyl dehydrogenase: CBP34_08735, CBP34_10030.
* 2-Oxobutanoate <=> (S)-2-Aminobutanoate. (S)-2-Aminobutanoate + 2-Oxoglutarate <=> 2-Oxobutanoate + L-Glutamate (R10991, EC 2.6.1.42). Catalysed by branched-chain amino acid aminotransferase: CBP34_00965.
* (S)-3-Methyl-2-oxopentanoic acid => (S)-2-Methylbutanoyl-CoA. (S)-3-Methyl-2-oxopentanoic acid + CoA + NAD+ <=> (S)-2-Methylbutanoyl-CoA + CO2 + NADH + H+ (R03171, EC 1.2.1.25). Catalysed by dihydrolipoyl dehydrogenase: CBP34_08735, CBP34_10030.
* alpha-Isopropylmalate => (2R,3S)-3-Isopropylmalate. (2R,3S)-3-Isopropylmalate <=> alpha-Isopropylmalate (R10170, EC 4.2.1.33). Catalysed by 3-isopropylmalate/(R)-2-methylmalate dehydratase small subunit: CBP34_14210.
* (2R,3S)-3-Isopropylmalate => 4-Methyl-2-oxopentanoate. (2R,3S)-3-Isopropylmalate + NAD+ <=> 4-Methyl-2-oxopentanoate + CO2 + NADH + H+ (R10052, EC 1.1.1.85). Catalysed by 3-isopropylmalate dehydrogenase: CBP34_14215.
* 4-Methyl-2-oxopentanoate <=> L-Leucine. L-Leucine + 2-Oxoglutarate <=> 4-Methyl-2-oxopentanoate + L-Glutamate (R01090, EC 2.6.1.42). Catalysed by branched-chain amino acid aminotransferase: CBP34_00965.
* 4-Methyl-2-oxopentanoate => 3-Methylbutanoyl-CoA. 4-Methyl-2-oxopentanoate + CoA + NAD+ <=> 3-Methylbutanoyl-CoA + CO2 + NADH + H+ (R01651, EC 1.2.1.25). Catalysed by dihydrolipoyl dehydrogenase: CBP34_08735, CBP34_10030.
* L-Alanine <=> Pyruvate. L-Alanine + Glyoxylate <=> Pyruvate + Glycine (R00369, EC 2.6.1.-). Catalysed by 2-aminoadipate transaminase: CBP34_07710, CBP34_16975.
* Links 2-Oxo-5-methylthiopentanoic acid and Homomethionine. 2-Oxo-5-methylthiopentanoic acid + L-Amino acid <=> Homomethionine + 2-Oxo acid (R08622, EC 2.6.1.-). Catalysed by branched-chain amino acid aminotransferase: CBP34_00965.
* Links 2-Oxo-6-methylthiohexanoic acid and Dihomomethionine. 2-Oxo-6-methylthiohexanoic acid + L-Amino acid <=> Dihomomethionine + 2-Oxo acid (R08626, EC 2.6.1.-). Catalysed by branched-chain amino acid aminotransferase: CBP34_00965.

## Modules complete in this genome
* Valine/isoleucine biosynthesis, pyruvate => valine / 2-oxobutanoate => isoleucine (M00019)
* Ornithine biosynthesis, glutamate => ornithine (M00028)
* Citrate cycle, first carbon oxidation, oxaloacetate => 2-oxoglutarate (M00010)
* Citrate cycle, second carbon oxidation, 2-oxoglutarate => oxaloacetate (M00011)
* Pyruvate oxidation, pyruvate => acetyl-CoA (M00307)
